# Phosphonate and phosphinate metabolism - Vibrio cholerae O1 2010EL-1786
KEGG pathway vce00440
Organism: Vibrio cholerae O1 2010EL-1786 (Prokaryotes > Bacteria > other Gammaproteobacteria > Vibrio)
Projected from a reference pathway through KEGG orthologs, so not all of it need apply to this organism.
Class: Metabolism > Metabolism of other amino acids

Natural products containing carbon-phosphorous bonds, so-called C-P compounds, are derivatives of phosphonate and phosphinate with substitution of alkyl group for hydrogen of phosphorus-hydrogen bonds. C-P compounds have been found in many organisms, but only protists and bacteria, mostly Actinobacteria, have biosynthetic capacity. A common reaction in the biosynthetic pathway is C-P bond forming reaction from phosphoenolpyruvate (PEP) to phosphonopyruvate (PnPy) catalyzed by PEP phosphomutase. 2-Aminoethylphosphonate (AEP) is the most abundant C-P compound in the natural world. AEP derivatives include phosphonoprotein, phosphonoglycan, and phosphonolipid. Other known C-P compounds are bioactive substances used in medicine (antibiotics) and agriculture (herbicide) such as fosfomycin, FR-33289, rhizocticin, and bialaphos.

## Reactions
  Phosphonoacetaldehyde => Acetaldehyde. Phosphonoacetaldehyde + H2O <=> Acetaldehyde + Orthophosphate (R00747, EC 3.11.1.1). Catalysed by phosphonoacetaldehyde hydrolase: phnX (Vch1786_II0291).
  Demethylphosphinothricin => N-Acetyldemethylphosphinothricin. Demethylphosphinothricin + Acetyl-CoA <=> N-Acetyldemethylphosphinothricin + CoA (R08871, EC 2.3.1.183). Catalysed by phosphinothricin acetyltransferase: Vch1786_II0131.
  L-Phosphinothricin => N-Acetylphosphinothricin. Acetyl-CoA + L-Phosphinothricin <=> CoA + N-Acetylphosphinothricin (R08938, EC 2.3.1.183). Catalysed by phosphinothricin acetyltransferase: Vch1786_II0131.
  2-Aminoethylphosphonate => Phosphonoacetaldehyde. 2-Aminoethylphosphonate + Pyruvate <=> Phosphonoacetaldehyde + L-Alanine (R04152, EC 2.6.1.37). Catalysed by 2-aminoethylphosphonate-pyruvate transaminase: phnW (Vch1786_II0289).

## Compounds on the reference map, across all species
Pyruvate; Acetate; Glycine; Formate; Phosphoenolpyruvate; Acetaldehyde; D-Ribose 5-phosphate; D-Ribose 1,5-bisphosphate; Methane; 3-Phosphonopyruvate; Phosphonoacetaldehyde; 2-Aminoethylphosphonate; L-Phosphinothricin; 2-Amino-3-phosphonopropanoate; CMP-2-aminoethylphosphonate; CMP-N-trimethyl-2-aminoethylphosphonate; Diacylglyceryl-2-aminoethylphosphonate; Diacylglyceryl-N-trimethyl-2-aminoethylphosphonate; Lipophosphonoglycan; (2-Amino-1-hydroxyethyl)phosphonate; N-Monomethyl-2-aminoethylphosphonate; N-Dimethyl-2-aminoethylphosphonate; Ceramide 2-aminoethylphosphonate; Phosphonoacetate; Ciliatocholate; 1-Carboxyvinyl carboxyphosphonate; 3-(Hydrohydroxyphosphoryl)pyruvate; 2-Hydroxyethylphosphonate; Hydroxymethylphosphonate; Phosphonoformate; Bialaphos; N-Trimethyl-2-aminoethylphosphonate; Rhizocticin B; 2-Oxo-4-phosphonobutanoate; FR 900098; Formylphosphonate; Rhizocticin A; Phosphonoformyl-CMP; 2-Phosphinomethylmalate; Deamino-alpha-keto-demethylphosphinothricin; N-Acetyldemethylphosphinothricin; N-Acetyldemethylphosphinothricin tripeptide; N-Acetylbialaphos; N-Acetylphosphinothricin; Rhizocticin C; Rhizocticin D; Demethylphosphinothricin; Methylphosphonate; alpha-D-Ribose 1-methylphosphonate 5-triphosphate; alpha-D-Ribose 1-methylphosphonate 5-phosphate; alpha-D-Ribose 1,2-cyclic phosphate 5-phosphate; D-Ribose 2,5-bisphosphate; 3-Phosphinomethylmalate; 2-Acetamidoethylphosphonate; N-Ethylacetamide; (R)-2-(Phosphonomethyl)malate

## Related pathways
  Glycolysis / Gluconeogenesis; Pentose phosphate pathway; Glycine, serine and threonine metabolism
